A KEGG organism pathway
Organism: Shigella flexneri 8401 (serotype 5b) (Prokaryotes > Bacteria > Enterobacteria > Shigella)
Derived from the reference map by orthology, which does not show that the pathway is active here.

## Reaction sequence 1
1. Phosphoenolpyruvate + CO2 => Oxaloacetate. Orthophosphate + Oxaloacetate <=> H2O + Phosphoenolpyruvate + CO2 (R00345, EC 4.1.1.31). Catalysed by phosphoenolpyruvate carboxylase: ppc (SFV_4025).
2. Oxaloacetate => (S)-Malate. (S)-Malate + NAD+ <=> Oxaloacetate + NADH + H+ (R00342, EC 1.1.1.37). Catalysed by malate dehydrogenase: mdh (SFV_3263).

## Reaction sequence 2 (genes listed for only part of it)
1. CO2 + D-Ribulose 1,5-bisphosphate => 3-Phospho-D-glycerate. Reaction R00024. No gene is listed for this step.
2. 3-Phospho-D-glycerate => 3-Phospho-D-glyceroyl phosphate. ATP + 3-Phospho-D-glycerate <=> ADP + 3-Phospho-D-glyceroyl phosphate (R01512, EC 2.7.2.3). Catalysed by phosphoglycerate kinase: pgk (SFV_2972).
3. 3-Phospho-D-glyceroyl phosphate => D-Glyceraldehyde 3-phosphate. D-Glyceraldehyde 3-phosphate + Orthophosphate + NAD+ <=> 3-Phospho-D-glyceroyl phosphate + NADH + H+ (R01061, EC 1.2.1.12). Catalysed by glyceraldehyde 3-phosphate dehydrogenase (phosphorylating): gapA (SFV_1436), gapC (SFV_1790).
4. D-Glyceraldehyde 3-phosphate <=> Glycerone phosphate (R01015, EC 5.3.1.1). Catalysed by triosephosphate isomerase (TIM): tpiA (SFV_3575).
5. D-Glyceraldehyde 3-phosphate + Glycerone phosphate => D-Fructose 1,6-bisphosphate. D-Fructose 1,6-bisphosphate <=> Glycerone phosphate + D-Glyceraldehyde 3-phosphate (R01068, EC 4.1.2.13). Catalysed by fructose-bisphosphate aldolase, class II: fba (SFV_2971); fructose-bisphosphate aldolase, class I: SFV_2152.
6. D-Fructose 1,6-bisphosphate => D-Fructose 6-phosphate. D-Fructose 1,6-bisphosphate + H2O <=> D-Fructose 6-phosphate + Orthophosphate (R00762, EC 3.1.3.11). Catalysed by fructose-1,6-bisphosphatase II: yggF (SFV_2982), glpX (SFV_3996); fructose-1,6-bisphosphatase I: fbp (SFV_4259).
7. D-Fructose 6-phosphate + D-Glyceraldehyde 3-phosphate <=> D-Erythrose 4-phosphate + D-Xylulose 5-phosphate (R01067, EC 2.2.1.1). Catalysed by transketolase: tktB (SFV_2509), tktA (SFV_2987).
8. D-Erythrose 4-phosphate + Glycerone phosphate => Sedoheptulose 1,7-bisphosphate. Sedoheptulose 1,7-bisphosphate <=> Glycerone phosphate + D-Erythrose 4-phosphate (R01829, EC 4.1.2.13). Catalysed by fructose-bisphosphate aldolase, class II: fba; fructose-bisphosphate aldolase, class I: SFV_2152.
9. From the product of step 7: D-Erythrose 4-phosphate + D-Fructose 6-phosphate => Sedoheptulose 7-phosphate + D-Glyceraldehyde 3-phosphate. Sedoheptulose 7-phosphate + D-Glyceraldehyde 3-phosphate <=> D-Erythrose 4-phosphate + D-Fructose 6-phosphate (R08575, EC 2.2.1.2). Catalysed by transaldolase: talB (SFV_0007), talA (SFV_2508).
10. From the product of step 8: Sedoheptulose 1,7-bisphosphate => Sedoheptulose 7-phosphate. Reaction R01845. No gene is listed for this step.
11. Sedoheptulose 7-phosphate + D-Glyceraldehyde 3-phosphate <=> D-Ribose 5-phosphate + D-Xylulose 5-phosphate (R01641, EC 2.2.1.1). Catalysed by transketolase: tktB, tktA.
12. D-Ribose 5-phosphate <=> D-Ribulose 5-phosphate (R01056, EC 5.3.1.6). Catalysed by ribose 5-phosphate isomerase A: rpiA (SFV_2961).
13. From the product of step 11: D-Xylulose 5-phosphate => D-Ribulose 5-phosphate. D-Ribulose 5-phosphate <=> D-Xylulose 5-phosphate (R01529, EC 5.1.3.1). Catalysed by ribulose-phosphate 3-epimerase: rpe (SFV_3391).
14. D-Ribulose 5-phosphate => D-Ribulose 1,5-bisphosphate. ATP + D-Ribulose 5-phosphate <=> ADP + D-Ribulose 1,5-bisphosphate (R01523, EC 2.7.1.19). Catalysed by phosphoribulokinase: prkB (SFV_3361).

## Further reactions
Oxaloacetate => Phosphoenolpyruvate. ATP + Oxaloacetate <=> ADP + Phosphoenolpyruvate + CO2 (R00341, EC 4.1.1.49). Catalysed by phosphoenolpyruvate carboxykinase (ATP): pckA (SFV_3408).
(S)-Malate <=> Pyruvate + CO2. (S)-Malate + NADP+ <=> Pyruvate + CO2 + NADPH + H+ (R00216, EC 1.1.1.40). Catalysed by malate dehydrogenase (oxaloacetate-decarboxylating)(NADP+): SFV_2507.

Name of this pathway: Carbon fixation in photosynthetic organisms - Shigella flexneri 8401 (serotype 5b)
KEGG pathway sfv00710
Class: Metabolism > Energy metabolism

## Modules complete in this genome
CAM (Crassulacean acid metabolism), dark (M00168)
